One subsystem of Lactobacillus paracasei strain 275_LPAR (Tjmoutinho/Lactobacillus), a genome-scale metabolic model of Lacticaseibacillus paracasei: 12 reactions and 14 genes.
The model file names no subsystems; reactions are grouped by the subsystem or pathway that their identifiers have in BiGG, VMH, KEGG or MetaCyc, so a group may be only a fragment of its pathway.

1. N-Acetyl-D-glucosamine 1-phosphate 1,6-phosphomutase, EC 5.4.2.3
   N-Acetyl-D-glucosamine 6-phosphate <=> N-Acetyl-D-glucosamine1-phosphate  (cytosol)
   Genes: 1597_._27_._peg_._922

2. UTP:N-acetyl-alpha-D-glucosamine-1-phosphate uridylyltransferase, EC 2.7.7.23
   UTP + N-Acetyl-D-glucosamine1-phosphate <=> PPi + UDP-N-acetylglucosamine  (cytosol)
   Genes: (1597_._27_._peg_._2551 and 1597_._27_._peg_._2551) or 1597_._27_._peg_._1545

3. UDP-N-acetyl-D-glucosamine 4-epimerase, EC 5.1.3.2, 5.1.3.7
   UDP-N-acetylglucosamine <=> UDP-N-acetyl-D-galactosamine  (cytosol)
   Genes: 1597_._27_._peg_._1709 or 1597_._27_._peg_._3117

4. Phosphoenolpyruvate:UDP-N-acetyl-D-glucosamine 1-carboxyvinyl-transferase, EC 2.5.1.7
   UDP-N-acetylglucosamine + Phosphoenolpyruvate <=> Phosphate + UDP-N-acetylglucosamine enolpyruvate  (cytosol)
   Genes: 1597_._27_._peg_._2300

5. UDP-N-acetylmuramate:NADP+ oxidoreductase, EC 1.1.1.158, 1.3.1.98
   NADP + UDP-MurNAc <=> NADPH + H+ + UDP-N-acetylglucosamine enolpyruvate  (cytosol)
   Genes: 1597_._27_._peg_._2705

6. UDP-N-acetyl-D-glucosamine 2-epimerase, EC 5.1.3.14
   UDP-N-acetylglucosamine => UDP-N-acetyl-D-mannosamine  (cytosol)

7. N-Acetyl-D-glucosamine-6-phosphate amidohydrolase, EC 3.5.1.25
   H2O + N-Acetyl-D-glucosamine 6-phosphate <=> Acetate + D-Glucosamine phosphate  (cytosol)
   Genes: 1597_._27_._peg_._438 or 1597_._27_._peg_._905

8. D-glucosamine-6-phosphate aminohydrolase (ketol isomerizing), EC 3.5.99.6
   H2O + D-Glucosamine phosphate => NH3 + D-fructose-6-phosphate  (cytosol)
   Genes: 1597_._27_._peg_._771

9. D-Glucosamine 1-phosphate 1,6-phosphomutase, EC 5.4.2.10
   D-Glucosamine1-phosphate <=> D-Glucosamine phosphate  (cytosol)
   Genes: 1597_._27_._peg_._2722 or 1597_._27_._peg_._544

10. ATP:N-acyl-D-mannosamine 6-phosphotransferase, EC 2.7.1.60
   ATP + N-Acetyl-D-mannosamine <=> ADP + H+ + N-Acetylmannosamine 6-phosphate  (cytosol)
   Genes: 1597_._27_._peg_._954

11. Acetyl-CoA:D-glucosamine-1-phosphate N-acetyltransferase, EC 2.3.1.157
   Acetyl-CoA + D-Glucosamine1-phosphate => CoA + H+ + N-Acetyl-D-glucosamine1-phosphate  (cytosol)
   Genes: 1597_._27_._peg_._2551 and 1597_._27_._peg_._2551

12. ATP:D-galacturonate 1-phosphotransferase, EC 2.7.1.44
   ATP + D-Galacturonate <=> ADP + H+ + D-Galacturonate 1-phosphate  (cytosol)
   Genes: 1597_._27_._peg_._1197

Subsystem: Amino sugar and nucleotide sugar metabolism